One subsystem of AGORA2 Escherichia coli O104 H4 str 2009EL 2071, a genome-scale metabolic model of Escherichia coli O104 H4 str 2009EL 2071, version 2.01: 39 reactions and 36 genes.

reaction | equation | compartment | EC | gene rule | PMID
R07384 | CMP + 2 H+ + Plasmenylethanolamine ⇌ 1-Alkenyl-2-acylglycerol + CDP-ethanolamine(1-) | cytosol | - | O3O_RS22275 or WP_000964131.1 | -
Ethanolamine ammonia-lyase | Ethanolamine → Acetaldehyde + Ammonium | cytosol | 4.3.1.7 | O3O_RS07405 or (O3O_RS07410 or WP_000372364.1) or (O3O_RS15465 or WP_000423729.1) | -
Ethanolamine phosphorylase | Ethanolamine + phosphate → (2-Aminoethyl)phosphonate + Hydrogen peroxide | cytosol | 4.99.1.- | O3O_RS02240 | -
glucosamine-1-phosphate N-acetyltransferase | Acetyl-CoA + D-Glucosamine 1-phosphate → N-Acetyl-D-glucosamine 1-phosphate + CoA + H+ | cytosol | 2.3.1.157 | 1133853.3.5316_5_4.peg | -
glutamine synthetase (uaaAgld) | ATP + Ammonium + Undecaprenyl-diphospho-N-acetylmuramoyl-(N-acetylglucosamine)-L-alanyl-D-glutamyl-L-lysyl-D-alanyl-D-alanine → ADP + H+ + phosphate + Undecaprenyl-diphospho-N-acetylmuramoyl-(N-acetylglucosamine)-L-alanyl-D-glutaminyl-L-lysyl-D-alanyl-D-alanine | cytosol | 6.3.1.2 | O3O_RS25955 | -
3-hydroxybutyryl-CoA dehydrogenase | 3-hydroxyadipyl-CoA + NAD+ → 2 H+ + NADH + 3-Oxoadipyl-CoA | cytosol | 1.1.1.157 | - | -
Hexadecanoyl(palmitoyl)-glycerol-3-phosphate O-acyltransferase | Glycerol 3-phosphate + fa6coa,Iso-C16:0 CoA Isohexadecanoyl-CoA ⇌ 1-hexadecanoyl-sn-glycerol 3-phosphate + CoA | cytosol | - | (O3O_RS24985 or WP_001272796.1) or (O3O_RS03740 and O3O_RS16015) | -
phosphoglucosamine mutase | D-Glucosamine 1-phosphate ⇌ D-Glucosamine 6-phosphate | cytosol | 5.4.2.10 | 1133853.3.632_3.peg | -
Stearoyl-glycerol-3-phosphate O-acyltransferase | Glycerol 3-phosphate + Stearoyl-CoA (n-C18:0CoA) → 1-octadecanoyl-sn-glycerol 3-phosphate + CoA | cytosol | - | (WP_001272796.1 or O3O_RS24985) or (O3O_RS03740 and O3O_RS16015) | -
Tetradecanoyl-CoA(myristoyl)-glycerol-3-phosphate O-acyltransferase | Glycerol 3-phosphate + Tetradecanoyl-CoA (n-C14:0CoA) ⇌ 1-tetradecanoyl-sn-glycerol 3-phosphate + CoA | cytosol | - | (O3O_RS24985 or WP_001272796.1) or (O3O_RS16015 and O3O_RS03740) | -
dTDP-4-amino-4,6-dideoxy-D-glucose transaminase | dTDP-4-dehydro-6-deoxy-alpha-D-glucose(2-) + L-glutamate → 2-Oxoglutarate + dTDP-4-amino-4,6-dideoxy-D-galactose | cytosol | 2.6.1.59 | O3O_RS26375 | -
dTDP-4-amino-4,6-dideoxy-D-glucose acetyltransferase | Acetyl-CoA + dTDP-4-amino-4,6-dideoxy-D-galactose → CoA + dTDP-4-acetamido-4,6-dideoxy-D-galactose + H+ | cytosol | 2.3.1.210 | O3O_RS26380 | -
DTDP-4-Dehydrorhamnose 3, 5-Epimerase | dTDP-4-dehydro-6-deoxy-alpha-D-glucose(2-) → dTDP-4-dehydro-6-deoxy-L-mannose(2-) | cytosol | 5.1.3.13 | - | -
myristoyl-lipoteichoic acid synthesis (n=24), linked, N-acetylglucosamine substituted | Myristoyllipoteichoic acid (n=24), linked, unsubstituted + 24 UDP-N-acetyl-alpha-D-glucosamine(2-) ⇌ 24 H+ + Myristoyllipoteichoic acid (n=24), linked, N-acetyl-D-glucosamine + 24 UDP | cytosol | 2.7.8.- | O3O_RS26410 | -
palmitoyl-lipoteichoic acid synthesis (n=24), linked, N-acetylglucosamine substituted | Palmitoyllipoteichoic acid (n=24), linked, unsubstituted + 24 UDP-N-acetyl-alpha-D-glucosamine(2-) ⇌ 24 H+ + Palmitoyllipoteichoic acid (n=24), linked, N-acetyl-D-glucosamine + 24 UDP | cytosol | 2.7.8.- | O3O_RS26410 | -
stearoyl-lipoteichoic acid synthesis (n=24), linked, N-acetylglucosamine substituted | Stearoyllipoteichoic acid (n=24), linked, unsubstituted + 24 UDP-N-acetyl-alpha-D-glucosamine(2-) ⇌ 24 H+ + Stearoyllipoteichoic acid (n=24), linked, N-acetyl-D-glucosamine + 24 UDP | cytosol | 2.7.8.- | O3O_RS26410 | -
anteisopentadecanoyl-lipoteichoic acid synthesis (n=24), linked, N-acetylglucosamine substituted | Anteisopentadecanoyllipoteichoic acid (n=24), linked, unsubstituted + 24 UDP-N-acetyl-alpha-D-glucosamine(2-) ⇌ Anteisopentadecanoyllipoteichoic acid (n=24), linked, N-acetyl-D-glucosamine + 24 H+ + 24 UDP | cytosol | 2.7.8.- | O3O_RS26410 | -
anteisoheptadecanoyl-lipoteichoic acid synthesis (n=24), linked, N-acetylglucosamine substituted | Anteisoheptadecanoyllipoteichoic acid (n=24), linked, unsubstituted + 24 UDP-N-acetyl-alpha-D-glucosamine(2-) ⇌ Anteisoheptadecanoyllipoteichoic acid (n=24), linked, N-acetyl-D-glucosamine + 24 H+ + 24 UDP | cytosol | 2.7.8.- | O3O_RS26410 | -
isotetradecanoyl-lipoteichoic acid synthesis (n=24), linked, N-acetylglucosamine substituted | Isotetradecanoyllipoteichoic acid (n=24), linked, unsubstituted + 24 UDP-N-acetyl-alpha-D-glucosamine(2-) ⇌ 24 H+ + Isotetradecanoyllipoteichoic acid (n=24), linked, N-acetyl-D-glucosamine + 24 UDP | cytosol | 2.7.8.- | O3O_RS26410 | -
isopentadecanoyl-lipoteichoic acid synthesis (n=24), linked, N-acetylglucosamine substituted | Isopentadecanoyllipoteichoic acid (n=24), linked, unsubstituted + 24 UDP-N-acetyl-alpha-D-glucosamine(2-) ⇌ 24 H+ + Isopentadecanoyllipoteichoic acid (n=24), linked, N-acetyl-D-glucosamine + 24 UDP | cytosol | 2.7.8.- | O3O_RS26410 | -
isohexadecanoyl-lipoteichoic acid synthesis (n=24), linked, N-acetylglucosamine substituted | Isohexadecanoyllipoteichoic acid (n=24), linked, unsubstituted + 24 UDP-N-acetyl-alpha-D-glucosamine(2-) ⇌ 24 H+ + Isohexadecanoyllipoteichoic acid (n=24), linked, N-acetyl-D-glucosamine + 24 UDP | cytosol | 2.7.8.- | O3O_RS26410 | -
isoheptadecanoyl-lipoteichoic acid synthesis (n=24), linked, N-acetylglucosamine substituted | Isoheptadecanoyllipoteichoic acid (n=24), linked, unsubstituted + 24 UDP-N-acetyl-alpha-D-glucosamine(2-) ⇌ 24 H+ + Isoheptadecanoyllipoteichoic acid (n=24), linked, N-acetyl-D-glucosamine + 24 UDP | cytosol | 2.7.8.- | O3O_RS26410 | -
UDP-N-acetylenolpyruvoylglucosamine reductase | H+ + NADPH + UDP-N-acetyl-3-O-(1-carboxyvinyl)-D-glucosamine → NADP+ + UDP-N-acetylmuramate | cytosol | 1.1.1.158 | O3O_RS25370 or WP_001016695.1 | -
UDP-N-acetylmuramoyl-L-alanine synthetase | L-alanine + ATP + UDP-N-acetylmuramate → ADP + H+ + phosphate + UDP-N-acetylmuramoyl-L-alanine | cytosol | 6.3.2.8 | O3O_RS22255 or (WP_000919231.1 or WP_000044868.1) | -
UDP-N-acetylmuramoyl-L-alanyl-D-glutamate synthetase | ATP + D-Glutamate + UDP-N-acetylmuramoyl-L-alanine → ADP + H+ + phosphate + UDP-N-acetylmuramoyl-L-alanyl-D-glutamate | cytosol | 6.3.2.9 | O3O_RS22270 | -
UDP-N-acetylmuramoyl-L-alanyl-D-glutamate:L-lysine ligase | ATP + L-lysine + UDP-N-acetylmuramoyl-L-alanyl-D-glutamate ⇌ ADP + H+ + phosphate + UDP-N-acetylmuramoyl-L-alanyl-alpha-D-glutamyl-L-lysine | cytosol | - | O3O_RS05020 or WP_000192748.1 | -
UDP-N-acetylmuramoyl-L-alanyl-D-glutamyl-meso-2,6-diaminopimelate synthetase | meso-2,6-Diaminoheptanedioate + ATP + UDP-N-acetylmuramoyl-L-alanyl-D-glutamate → ADP + H+ + phosphate + UDP-N-acetylmuramoyl-L-alanyl-D-gamma-glutamyl-meso-2,6-diaminopimelate | cytosol | 6.3.2.13 | O3O_RS22285 | -
UDP-N-acetylmuramoyl-L-alanyl-D-glutamyl-meso-2,6-diaminopimeloyl-D-alanyl-D-alanine synthetase | D-Alanyl-D-alanine + ATP + UDP-N-acetylmuramoyl-L-alanyl-D-gamma-glutamyl-meso-2,6-diaminopimelate → ADP + H+ + phosphate + UDP-N-acetylmuramoyl-L-alanyl-D-glutamyl-meso-2,6-diaminopimeloyl-D-alanyl-D-alanine | cytosol | 6.3.2.15 | - | -
phospho-N-acetylmuramoyl-pentapeptide-transferase (meso-2,6-diaminopimelate) | Undecaprenyl phosphate + UDP-N-acetylmuramoyl-L-alanyl-D-glutamyl-meso-2,6-diaminopimeloyl-D-alanyl-D-alanine → Undecaprenyl-diphospho-N-acetylmuramoyl-L-alanyl-D-glutamyl-meso-2,6-diaminopimeloyl-D-alanyl-D-alanine + UMP | cytosol | 2.7.8.13 | O3O_RS22275 or WP_000964131.1 | -
UDP-N-acetylglucosamine-N-acetylmuramyl-(pentapeptide)pyrophosphoryl-undecaprenol N-acetylglucosamine transferase | UDP-N-acetyl-alpha-D-glucosamine(2-) + Undecaprenyl-diphospho-N-acetylmuramoyl-L-alanyl-D-glutamyl-meso-2,6-diaminopimeloyl-D-alanyl-D-alanine → H+ + Undecaprenyl-diphospho-N-acetylmuramoyl-(N-acetylglucosamine)-L-ala-D-glu-meso-2,6-diaminopimeloyl-D-ala-D-ala + UDP | cytosol | 2.4.1.227 | WP_000016559.1 or O3O_RS22260 | -
glutamine synthetase (uaagmda) | ATP + Ammonium + Undecaprenyl-diphospho-N-acetylmuramoyl-(N-acetylglucosamine)-L-ala-D-glu-meso-2,6-diaminopimeloyl-D-ala-D-ala → ADP + H+ + phosphate + Undecaprenyl-diphospho-N-acetylmuramoyl-(N-acetylglucosamine)-L-alanyl-D-glutaminyl-meso-2,6-diaminopimeloyl-D-alanyl-D-alanine | cytosol | 6.3.1.2 | O3O_RS25955 | -
Peptidoglycan subunit synthesis | Peptidoglycan polymer (n-1 subunits) + H+ + Undecaprenyl-diphospho-N-acetylmuramoyl-(N-acetylglucosamine)-L-ala-D-glu-meso-2,6-diaminopimeloyl-D-ala-D-ala → Peptidoglycan polymer (n subunits) + CO2 + Undecaprenyl diphosphate | cytosol | - | O3O_RS21960 or O3O_RS02105 | -
undecaprenyl-diphosphatase | H2O + Undecaprenyl diphosphate → H+ + phosphate + Undecaprenyl phosphate | cytosol | 3.6.1.27 | O3O_RS03750 or WP_001305111.1 or WP_000892317.1 | -
UDP-N-acetylglucosamine:undecaprenylphosphate N-acetylglucosamine -1-phosphate transferase | UDP-N-acetyl-alpha-D-glucosamine(2-) + Undecaprenyl phosphate → UMP + Undecaprenyl diphospho N-acetyl-glucosamine | cytosol | 2.7.8.33 | O3O_RS26410 | -
phospho-N-acetylmuramoyl-pentapeptide-transferase (gamma-glutamate) | UDP-N-acetylmuramoyl-L-alanyl-gamma-D-glutamyl-L-lysyl-D-alanyl-D-alanine + Undecaprenyl phosphate → Undecaprenyl-diphospho-N-acetylmuramoyl-L-alanyl-gamma-D-glutamyl-L-lysyl-D-alanyl-D-alanine + UMP | cytosol | 2.7.8.13 | O3O_RS22275 or WP_000964131.1 | -
UDP-N-acetylglucosamine-N-acetylmuramyl-(pentapeptide)pyrophosphoryl-undecaprenol N-acetylglucosamine transferase | Undecaprenyl-diphospho-N-acetylmuramoyl-L-alanyl-gamma-D-glutamyl-L-lysyl-D-alanyl-D-alanine + UDP-N-acetyl-alpha-D-glucosamine(2-) → H+ + Undecaprenyl-diphospho-N-acetylmuramoyl-(N-acetylglucosamine)-L-alanyl-gamma-D-glutamyl-L-lysyl-D-alanyl-D-alanine + UDP | cytosol | 2.4.1.227 | O3O_RS22260 or WP_000016559.1 | -
glutamine synthetase (uaaGgla) | ATP + Ammonium + Undecaprenyl-diphospho-N-acetylmuramoyl-(N-acetylglucosamine)-L-alanyl-gamma-D-glutamyl-L-lysyl-D-alanyl-D-alanine → ADP + H+ + phosphate + Undecaprenyl-diphospho-N-acetylmuramoyl-(N-acetylglucosamine)-L-alanyl-D-isoglutaminyl-L-lysyl-D-alanyl-D-alanine | cytosol | 6.3.1.2 | O3O_RS25955 | -
Undecaprenyl diphosphate synthase | Farnesyl diphosphate + 8 Isopentenyl diphosphate → 8 Diphosphate + Undecaprenyl diphosphate | cytosol | 2.5.1.31 | O3O_RS21845 | -
URFGTT | 2-Octaprenyl-6-methoxy-1,4-benzoquinone + S-Adenosyl-L-methionine → 2-Octaprenyl-3-methyl-6-methoxy-1,4-benzoquinone + S-Adenosyl-L-homocysteine + H+ | cytosol | 2.1.1.- | 1133853.3.5217_13.peg | -

Genes: O3O_RS26410, O3O_RS05020, WP_000192748.1, O3O_RS22275, WP_000964131.1, O3O_RS07405, O3O_RS07410, WP_000372364.1, O3O_RS15465, WP_000423729.1, O3O_RS02240, 1133853.3.5316_5_4.peg, O3O_RS25955, O3O_RS24985, WP_001272796.1, O3O_RS03740, O3O_RS16015, O3O_RS21960, O3O_RS02105, 1133853.3.632_3.peg, O3O_RS26380, O3O_RS26375, O3O_RS22285, O3O_RS22260, WP_000016559.1, O3O_RS22270, O3O_RS22255, WP_000919231.1, WP_000044868.1, O3O_RS25370, WP_001016695.1, O3O_RS03750, WP_001305111.1, WP_000892317.1, O3O_RS21845, 1133853.3.5217_13.peg

Subsystem: Cell wall biosynthesis